One subsystem of testTissueModel (opencobra/cobratoolbox), a genome-scale metabolic model of Homo sapiens: 15 reactions and 30 genes.

- Glyoxylate + H2O + Nicotinamide adenine dinucleotide => 2 H+ + Nicotinamide adenine dinucleotide - reduced + Oxalate in the cytosol. glyoxylate oxidase (EC 1.2.3.5), encoded by (LDHA) or (UEVLD) or (LDHB and LDHA) or (LDHD) or (LDHAL6B) or (LDHB) or (LDHAL6A) or (LDHC) or (LDHD) or (LDHC).
- Glyoxylate + H+ + Nicotinamide adenine dinucleotide phosphate - reduced => Glycolate + Nicotinamide adenine dinucleotide phosphate in the cytosol. Glycolate dehydrogenase (NADP) (EC 1.1.1.26), encoded by GRHPR.
- Glyoxylate + H+ + Nicotinamide adenine dinucleotide phosphate - reduced => Glycolate + Nicotinamide adenine dinucleotide phosphate in the mitochondrion. Glycolate dehydrogenase (NADP), mitochondrial (EC 1.1.1.79), no gene assigned.
- Glycolate + O2 => Glyoxylate + Hydrogen peroxide in the peroxisome. Glycolate oxidase, peroxisome (EC 1.1.3.15), encoded by (HAO2) or (HAO1) or (HAO2).
- Glyoxylate + H2O + O2 => Hydrogen peroxide + H+ + Oxalate in the peroxisome. glyoxylate oxidase, peroxisomal (EC 1.2.3.5), encoded by (HAO1) or (HAO2) or (HAO2).
- H+ + Hydroxypyruvate => CO2 + Glycolaldehyde in the cytosol. hydroxypyruvate decarboxylase (EC 4.1.1.40), no gene assigned.
- D-Xylulose 1-phosphate <=> Dihydroxyacetone phosphate + Glycolaldehyde in the cytosol. D-Fructose 1-phosphate D-glyceraldehyde-3-phosphate-lyase (EC 4.1.2.13), encoded by (ALDOA) or (ALDOB) or (ALDOA) or (ALDOC) or (ALDOA).
- Glycolaldehyde + H2O + Nicotinamide adenine dinucleotide => Glycolate + 2 H+ + Nicotinamide adenine dinucleotide - reduced in the cytosol. Glycolaldehyde dehydrogenase (EC 1.2.1.21), encoded by (ALDH3A1) or (ALDH9A1) or (ALDH1A2) or (ALDH3A2) or (ALDH3B2) or (ALDH1A2) or (ALDH3B1) or (ALDH1A1) or (ALDH1A2) or (ALDH7A1) or (ALDH1A3).
- H+ + Hydroxypyruvate => CO2 + Glycolaldehyde in the mitochondrion. hydroxypyruvate decarboxylase, mitochondria (EC 4.1.1.40), no gene assigned.
- Glycolaldehyde + H2O + Nicotinamide adenine dinucleotide => Glycolate + 2 H+ + Nicotinamide adenine dinucleotide - reduced in the mitochondrion. Glycolaldehyde dehydrogenase, mitochondrial (EC 1.2.1.21), encoded by (ALDH6A1) or (ALDH5A1) or (ALDH4A1) or (ALDH18A1) or (ALDH2) or (ALDH5A1) or (ALDH1B1) or (ALDH4A1).
- H+ + Hydroxypyruvate + Nicotinamide adenine dinucleotide - reduced => (S)-Glycerate + Nicotinamide adenine dinucleotide in the cytosol. hydroxypyruvate reductase (NADH), encoded by (LDHC) or (LDHD) or (LDHB) or (LDHAL6A) or (LDHB and LDHA) or (LDHAL6B) or (LDHA) or (LDHD) or (LDHC).
- H+ + Hydroxypyruvate + Nicotinamide adenine dinucleotide phosphate - reduced => (R)-Glycerate + Nicotinamide adenine dinucleotide phosphate in the cytosol. Hydroxypyruvate reductase (NADPH) (EC 1.1.1, 1.1.1.79, 1.1.1.81), encoded by GRHPR.
- ATP + (R)-Glycerate => D-Glycerate 2-phosphate + ADP + H+ in the cytosol. glycerate kinase (EC 2.7.1.31), no gene assigned.
- ATP + D-Xylulose => ADP + H+ + D-Xylulose 1-phosphate in the cytosol. ketohexokinase (D-xylulose) (EC 2.7.1.3), encoded by (KHK) or (KHK).
- 2-Phosphoglycolate + H2O => Glycolate + Phosphate in the cytosol. Phosphoglycolate phosphatase (EC 3.1.3.18), encoded by PGP.

Genes: ALDOA, ALDOB, ALDOC, ALDH3A1, ALDH9A1, ALDH1A2, ALDH3A2, ALDH3B2, ALDH3B1, ALDH1A1, ALDH7A1, ALDH1A3, ALDH6A1, ALDH5A1, ALDH4A1, ALDH18A1, ALDH2, ALDH1B1, LDHA, UEVLD, LDHB, LDHD, LDHAL6B, LDHAL6A, LDHC, HAO1, HAO2, GRHPR, KHK, PGP

Subsystem: Glyoxylate and Dicarboxylate Metabolism